Path2Models BMID000000141443: Benzoxazinoid biosynthesis
Organism: Neisseria meningitidis serogroup C / serotype 2a (strain ATCC 700532 / FAM18)
1 reaction and 3 genes.
The model assigns no subsystems; reactions are grouped by the KEGG pathway of their KEGG reaction, so a group may be only a fragment of its pathway. Arrows are two-way because the pipeline did not curate directions.

reaction | equation | compartment | EC | gene rule | PMID
MNXR5141_i: (1S,2R)-1-C-(indol-3-yl)glycerol 3-phosphate D-glyceraldehyde-3-phosphate-lyase | indole + D-glyceraldehyde 3-phosphate ⇌ (1S,2R)-1-C-(indol-3-yl)glycerol 3-phosphate(2-) | intracellular | 4.1.2.8, 4.2.1.20 | NMC0628 or MetaCyc_GJDX_614_MONOMER or MetaCyc_GJDX_636_MONOMER | -

Genes: NMC0628, MetaCyc_GJDX_614_MONOMER, MetaCyc_GJDX_636_MONOMER